One subsystem of KBase model GCF_000226295.1, a genome-scale metabolic model of Chloracidobacterium thermophilum B: 29 reactions and 21 genes.
The model file names no subsystems; reactions are grouped by the subsystem or pathway that their identifiers have in BiGG, VMH, KEGG or MetaCyc, so a group may be only a fragment of its pathway.

1. biotin-carboxyl-carrier-protein:carbon-dioxide ligase (ADP-forming), EC 6.3.4.14
   ATP + H2CO3 + Holo-[carboxylase] ⇌ ADP + Phosphate + H+ + Carboxybiotin-carboxyl-carrier protein  (cytosol)
   Genes: CABTHER_RS06415

2. Dodecanoyl-[acyl-carrier protein]:malonyl-CoA C-acyltransferase(decarboxylating, oxoacyl- and enoyl-reducing), EC 1.3.1.9, 2.3.1.86
   NADH + 2 H+ + (2E)-Dodecenoyl-[acp] → NAD + Dodecanoyl-ACP  (cytosol)
   Genes: CABTHER_RS03855

3. dodecanoyl-[acyl-carrier-protein]:malonyl-[acyl-carrier-protein] C-acyltransferase (decarboxylating), EC 2.3.1.179, 2.3.1.180, 2.3.1.41
   Dodecanoyl-ACP + Malonyl-acyl-carrierprotein- → CO2 + 3-oxotetradecanoyl-acp + ACP  (cytosol)
   Genes: CABTHER_RS12405 and CABTHER_RS08025 and CABTHER_RS08975 and CABTHER_RS07700

4. (3R)-3-Hydroxytetradecanoyl-[acyl-carrier-protein]:NADP+ oxidoreductase, EC 1.1.1.100, 2.3.1.85, 2.3.1.86
   NADP + HMA ⇌ NADPH + 3-oxotetradecanoyl-acp  (cytosol)
   Genes: CABTHER_RS12890 and CABTHER_RS02275 and CABTHER_RS06035 and CABTHER_RS14465 and CABTHER_RS02735 and CABTHER_RS08240 and CABTHER_RS03965

5. [Acyl-carrier-protein] acetyltransferase
   CoA + H+ + hexadecanoyl-acp ⇌ Palmitoyl-CoA + ACP  (cytosol)
   Genes: CABTHER_RS09765

6. Malonyl-CoA:[acyl-carrier-protein] S-malonyltransferase, EC 2.3.1.39, 2.3.1.85, 2.3.1.86
   H+ + Malonyl-CoA + ACP ⇌ CoA + Malonyl-acyl-carrierprotein-  (cytosol)
   Genes: CABTHER_RS09765

7. butyryl-[acyl-carrier protein]:malonyl-[acyl-carrier-protein] C-acyltransferase (decarboxylating), EC 2.3.1.179, 2.3.1.180, 2.3.1.41
   Butyryl-ACP + Malonyl-acyl-carrierprotein- → CO2 + 3-Oxohexanoyl-[acp] + ACP  (cytosol)
   Genes: CABTHER_RS12405 and CABTHER_RS08025 and CABTHER_RS08975 and CABTHER_RS07700

8. (3R)-3-Hydroxyhexanoyl-[acyl-carrier-protein]:NADP+ oxidoreductase, EC 1.1.1.100, 2.3.1.85, 2.3.1.86
   NADP + D-3-Hydroxyhexanoyl-[acp] ⇌ NADPH + 3-Oxohexanoyl-[acp]  (cytosol)
   Genes: CABTHER_RS12890 and CABTHER_RS02275 and CABTHER_RS06035 and CABTHER_RS14465 and CABTHER_RS02735 and CABTHER_RS08240 and CABTHER_RS03965

9. acetyl-CoA:[acyl-carrier-protein] S-acetyltransferase, EC 2.3.1.179, 2.3.1.180, 2.3.1.38
   Acetyl-CoA + ACP ⇌ CoA + Acetyl-ACP  (cytosol)
   Genes: CABTHER_RS12405 and CABTHER_RS08025 and CABTHER_RS08975 and CABTHER_RS07700

10. Acyl-[acyl-carrier-protein]:malonyl-[acyl-carrier-protein] C-acyltransferase (decarboxylating), EC 2.3.1.179, 2.3.1.180, 2.3.1.41
   Malonyl-acyl-carrierprotein- + Acetyl-ACP → CO2 + Acetoacetyl-ACP + ACP  (cytosol)
   Genes: CABTHER_RS08975 and CABTHER_RS07700 and CABTHER_RS12405 and CABTHER_RS08025

11. (3R)-3-Hydroxybutanoyl-[acyl-carrier protein]:NADP+ oxidoreductase, EC 1.1.1.100, 2.3.1.85, 2.3.1.86
   NADP + (R)-3-Hydroxybutanoyl-[acyl-carrier protein] ⇌ NADPH + Acetoacetyl-ACP  (cytosol)
   Genes: CABTHER_RS12890 and CABTHER_RS02275 and CABTHER_RS06035 and CABTHER_RS14465 and CABTHER_RS02735 and CABTHER_RS08240 and CABTHER_RS03965

12. fatty-acyl-ACP synthase (n-C14:0ACP), mitochondrial
   H2O + 2 NADP + CO2 + Myristoyl-ACP + ACP → 2 NADPH + 2 H+ + Dodecanoyl-ACP + Malonyl-acyl-carrierprotein-  (cytosol)

13. hexanoyl-[acyl-carrier protein]:malonyl-[acyl-carrier-protein] C-acyltransferase (decarboxylating), EC 2.3.1.179, 2.3.1.180, 2.3.1.41
   H+ + Hexanoyl-ACP + Malonyl-acyl-carrierprotein- → CO2 + 3-oxooctanoyl-acp + ACP  (cytosol)
   Genes: CABTHER_RS08975 and CABTHER_RS07700 and CABTHER_RS12405 and CABTHER_RS08025

14. (3R)-3-Hydroxyoctanoyl-[acyl-carrier-protein]:NADP+ oxidoreductase, EC 1.1.1.100, 2.3.1.85, 2.3.1.86
   NADP + (R)-3-Hydroxyoctanoyl-[acyl-carrier protein] ⇌ NADPH + H+ + 3-oxooctanoyl-acp  (cytosol)
   Genes: CABTHER_RS12890 and CABTHER_RS02275 and CABTHER_RS06035 and CABTHER_RS14465 and CABTHER_RS02735 and CABTHER_RS08240 and CABTHER_RS03965

15. Decanoyl-[acyl-carrier protein]:malonyl-[acyl-carrier-protein] C-acyltransferase (decarboxylating), EC 2.3.1.179, 2.3.1.180, 2.3.1.41
   Decanoyl-ACP + Malonyl-acyl-carrierprotein- → CO2 + 3-oxododecanoyl-acp + ACP  (cytosol)
   Genes: CABTHER_RS12405 and CABTHER_RS08025 and CABTHER_RS08975 and CABTHER_RS07700

16. (3R)-3-Hydroxydodecanoyl-[acyl-carrier-protein]:NADP+ oxidoreductase, EC 1.1.1.100, 2.3.1.85, 2.3.1.86
   NADP + D-3-Hydroxydodecanoyl-[acp] ⇌ NADPH + 3-oxododecanoyl-acp  (cytosol)
   Genes: CABTHER_RS12890 and CABTHER_RS02275 and CABTHER_RS06035 and CABTHER_RS14465 and CABTHER_RS02735 and CABTHER_RS08240 and CABTHER_RS03965

17. Tetradecanoyl-[acyl-carrier protein]:malonyl-[acyl-carrier-protein] C-acyltransferase (decarboxylating), EC 2.3.1.179, 2.3.1.180, 2.3.1.41
   Myristoyl-ACP + Malonyl-acyl-carrierprotein- → CO2 + 3-oxohexadecanoyl-acp + ACP  (cytosol)
   Genes: CABTHER_RS12405 and CABTHER_RS08025 and CABTHER_RS08975 and CABTHER_RS07700

18. (3R)-3-Hydroxypalmitoyl-[acyl-carrier-protein]:NADP+ oxidoreductase, EC 1.1.1.100, 2.3.1.85, 2.3.1.86
   NADP + R-3-hydroxypalmitoyl-acyl-carrierprotein- ⇌ NADPH + 3-oxohexadecanoyl-acp  (cytosol)
   Genes: CABTHER_RS12890 and CABTHER_RS02275 and CABTHER_RS06035 and CABTHER_RS14465 and CABTHER_RS02735 and CABTHER_RS08240 and CABTHER_RS03965

19. Octanoyl-[acyl-carrier protein]:malonyl-[acyl-carrier-protein] C-acyltransferase (decarboxylating), EC 2.3.1.179, 2.3.1.180, 2.3.1.41
   Octanoyl-ACP + Malonyl-acyl-carrierprotein- → CO2 + 3-oxodecanoyl-acp + ACP  (cytosol)
   Genes: CABTHER_RS12405 and CABTHER_RS08025 and CABTHER_RS08975 and CABTHER_RS07700

20. (3R)-3-Hydroxydecanoyl-[acyl-carrier-protein]:NADP+ oxidoreductase, EC 1.1.1.100, 2.3.1.85, 2.3.1.86
   NADP + (R)-3-Hydroxydecanoyl-[acyl-carrier protein] ⇌ NADPH + H+ + 3-oxodecanoyl-acp  (cytosol)
   Genes: CABTHER_RS12890 and CABTHER_RS02275 and CABTHER_RS06035 and CABTHER_RS14465 and CABTHER_RS02735 and CABTHER_RS08240 and CABTHER_RS03965

21. Decanoyl-[acyl-carrier protein]:malonyl-CoA C-acyltransferase(decarboxylating, oxoacyl- and enoyl-reducing), EC 1.3.1.9, 2.3.1.86
   NADH + 2 H+ + (2E)-Decenoyl-[acp] → NAD + Decanoyl-ACP  (cytosol)
   Genes: CABTHER_RS03855

22. Butyryl-[acyl-carrier protein]:malonyl-CoA C-acyltransferase(decarboxylating, oxoacyl- and enoyl-reducing), EC 1.3.1.9, 2.3.1.86
   NADH + 2 H+ + But-2-enoyl-[acyl-carrier protein] → NAD + Butyryl-ACP  (cytosol)
   Genes: CABTHER_RS03855

23. rxn07579, EC 1.3.1.-, 1.3.1.9
   NADH + H+ + (2E)-Octadecenoyl-[acp] ⇌ NAD + Stearoyl-[acyl-carrier protein]  (cytosol)
   Genes: CABTHER_RS03855

24. fatty-acid--CoA ligase (hexadecenoate), peroxisomal
   ATP + CoA + hexadecenoate → PPi + AMP + Hexadecenoyl-CoA  (cytosol)
   Genes: CABTHER_RS01200 and CABTHER_RS07245 and CABTHER_RS12415 and CABTHER_RS02010 and CABTHER_RS12400 and CABTHER_RS00495 and CABTHER_RS14940

25. Octanoyl-[acyl-carrier protein]:malonyl-CoA C-acyltransferase(decarboxylating, oxoacyl- and enoyl-reducing), EC 1.3.1.9, 2.3.1.86
   NADH + H+ + (2E)-Octenoyl-[acp] → NAD + Octanoyl-ACP  (cytosol)
   Genes: CABTHER_RS03855

26. Palmitate:CoA ligase (AMP-forming), EC 6.2.1.3
   ATP + CoA + Palmitate → PPi + AMP + H+ + Palmitoyl-CoA  (cytosol)
   Genes: CABTHER_RS01200 and CABTHER_RS07245 and CABTHER_RS12415 and CABTHER_RS02010 and CABTHER_RS12400 and CABTHER_RS00495 and CABTHER_RS14940

27. Hexadecanoyl-[acyl-carrier protein]:malonyl-CoA C-acyltransferase(decarboxylating, oxoacyl- and enoyl-reducing), EC 1.3.1.9, 2.3.1.86
   NADH + H+ + (2E)-Hexadecenoyl-[acp] → NAD + hexadecanoyl-acp  (cytosol)
   Genes: CABTHER_RS03855

28. Tetradecanoyl-[acyl-carrier protein]:malonyl-CoA C-acyltransferase(decarboxylating, oxoacyl- and enoyl-reducing), EC 1.3.1.9, 2.3.1.86
   NADH + 2 H+ + (2E)-Tetradecenoyl-[acp] → NAD + Myristoyl-ACP  (cytosol)
   Genes: CABTHER_RS03855

29. Hexanoyl-[acyl-carrier protein]:malonyl-CoA C-acyltransferase(decarboxylating, oxoacyl- and enoyl-reducing), EC 1.3.1.9, 2.3.1.86
   NADH + H+ + (2E)-Hexenoyl-[acp] → NAD + Hexanoyl-ACP  (cytosol)
   Genes: CABTHER_RS03855

Subsystem: Fatty acid biosynthesis